Pathway: Vitamin B6 metabolism - Acinetobacter sp. NCu2D-2
KEGG pathway aciu00750
Organism: Acinetobacter sp. NCu2D-2 (Prokaryotes > Bacteria > other Gammaproteobacteria > Acinetobacter)
Genes are placed on KEGG's reference pathway by orthology. The organism may not use every step.
Class: Metabolism > Metabolism of cofactors and vitamins

Pyridoxal phosphate biosynthesis, erythrose-4P => pyridoxal-P (module M00124, partly present):
Step 1: D-Erythrose 4-phosphate <=> 4-Phospho-D-erythronate. Reaction R01825. No gene is listed for this step.
Step 2: 4-Phospho-D-erythronate <=> 2-Oxo-3-hydroxy-4-phosphobutanoate. 4-Phospho-D-erythronate + NAD+ <=> 2-Oxo-3-hydroxy-4-phosphobutanoate + NADH + H+ (R04210, EC 1.1.1.290). Catalysed by erythronate-4-phosphate dehydrogenase: A3K93_08445.
Step 3: 2-Oxo-3-hydroxy-4-phosphobutanoate <=> O-Phospho-4-hydroxy-L-threonine. O-Phospho-4-hydroxy-L-threonine + 2-Oxoglutarate <=> 2-Oxo-3-hydroxy-4-phosphobutanoate + L-Glutamate (R05085, EC 2.6.1.52). Catalysed by phosphoserine aminotransferase: A3K93_08280.
Step 4: O-Phospho-4-hydroxy-L-threonine => 2-Amino-3-oxo-4-phosphonooxybutyrate. O-Phospho-4-hydroxy-L-threonine + NAD+ <=> 2-Amino-3-oxo-4-phosphonooxybutyrate + NADH + H+ (R05681, EC 1.1.1.262). Catalysed by 4-hydroxythreonine-4-phosphate dehydrogenase: A3K93_09670.
Step 5: 2-Amino-3-oxo-4-phosphonooxybutyrate => 3-Amino-2-oxopropyl phosphate. 2-Amino-3-oxo-4-phosphonooxybutyrate <=> 3-Amino-2-oxopropyl phosphate + CO2 (R07406, EC 1.1.1.262). Catalysed by 4-hydroxythreonine-4-phosphate dehydrogenase: A3K93_09670.
Step 6: 3-Amino-2-oxopropyl phosphate => Pyridoxine phosphate. 3-Amino-2-oxopropyl phosphate + 1-Deoxy-D-xylulose 5-phosphate <=> Pyridoxine phosphate + Orthophosphate + 2 H2O (R05838, EC 2.6.99.2). Catalysed by pyridoxine 5-phosphate synthase: A3K93_07890.
Step 7: Pyridoxine phosphate => Pyridoxal phosphate. Pyridoxine phosphate + Oxygen <=> Hydrogen peroxide + Pyridoxal phosphate (R00278, EC 1.4.3.5). Catalysed by pyridoxamine 5'-phosphate oxidase: A3K93_00215.

Further reactions:
O-Phospho-4-hydroxy-L-threonine => 4-Hydroxy-L-threonine. O-Phospho-4-hydroxy-L-threonine + H2O <=> 4-Hydroxy-L-threonine + Orthophosphate (R05086, EC 4.2.3.1). Catalysed by threonine synthase: A3K93_11595.
Pyridoxine <=> Pyridoxal. Pyridoxine + Oxygen <=> Pyridoxal + Hydrogen peroxide (R01711, EC 1.4.3.5). Catalysed by pyridoxamine 5'-phosphate oxidase: A3K93_00215.
Pyridoxamine phosphate => Pyridoxal phosphate. Pyridoxamine phosphate + H2O + Oxygen <=> Pyridoxal phosphate + Ammonia + Hydrogen peroxide (R00277, EC 1.4.3.5). Catalysed by pyridoxamine 5'-phosphate oxidase: A3K93_00215.
Pyridoxamine <=> Pyridoxal. Pyridoxamine + H2O + Oxygen <=> Pyridoxal + Ammonia + Hydrogen peroxide (R01710, EC 1.4.3.5). Catalysed by pyridoxamine 5'-phosphate oxidase: A3K93_00215.

Compounds on the reference map, across all species:
Pyridoxal phosphate; L-Glutamine; D-Ribose 5-phosphate; D-Glyceraldehyde 3-phosphate; Succinate semialdehyde; Pyridoxal; Glycolaldehyde; D-Erythrose 4-phosphate; Pyridoxine; Pyridoxamine; Pyridoxine phosphate; Pyridoxamine phosphate; 4-Pyridoxate; 4-Pyridoxolactone; 2-(Acetamidomethylene)succinate; 3-Hydroxy-2-methylpyridine-5-carboxylate; 4-Phospho-D-erythronate; 2-(Hydroxymethyl)-4-oxobutanoate; 3-Hydroxy-2-methylpyridine-4,5-dicarboxylate; 2-(Hydroxymethyl)-3-(acetamidomethylene)succinate; 3-Hydroxy-4-hydroxymethyl-2-methylpyridine-5-carboxylate; 2-Methyl-3-hydroxy-5-formylpyridine-4-carboxylate; Isopyridoxal; 5-Pyridoxolactone; 2-Oxo-3-hydroxy-4-phosphobutanoate; O-Phospho-4-hydroxy-L-threonine; 4-Hydroxy-L-threonine; 2-Amino-3-oxo-4-phosphonooxybutyrate; 3-Amino-2-oxopropyl phosphate

Related pathways:
Glycolysis / Gluconeogenesis; Pentose phosphate pathway; Glyoxylate and dicarboxylate metabolism; Butanoate metabolism; Thiamine metabolism
